SRR9275330.asm1 (Gibbons-Lab/2021_microbiome_course_data): Lysine metabolism
Organism: an organism or community that the file does not name
3 reactions and 4 genes.
The model file names no subsystems; reactions are grouped by the subsystem or pathway that their identifiers have in BiGG, VMH, KEGG or MetaCyc, so a group may be only a fragment of its pathway.

1. L-aminoadipate-semialdehyde dehydrogenase (NADH), EC 1.2.1.31
   L 2 Aminoadipate 6 semialdehyde + H2O + NAD+ => L 2 Aminoadipate + 2 H+ + NADH  (cytosol)

2. 2 aminoadipate transaminase, EC 2.6.1.39
   2 Oxoadipate + L-Glutamate <=> L 2 Aminoadipate + 2-Oxoglutarate  (cytosol)
   Genes: k141_31_62 or k141_53_29 or k141_60_10

3. Glutaryl-CoA synthetase, EC 6.2.1.6
   ATP + CoA + Glutarate => ADP + Glutaryl-CoA mitochondria + Phosphate  (cytosol)
   Genes: k141_43_66